Lipid metabolism - saturated fatty acids in an organism or community that the file does not name
Subsystem of Model Exported from COBRA Toolbox (CarolinSchulte/bacteroid-metabolism), a genome-scale metabolic model of an organism or community that the file does not name. It holds 5 reactions and 15 genes.

1. Acetyl-CoA:carbon-dioxide ligase (ADP-forming), EC 6.4.1.2
   ATP + Acetyl-CoA + H2CO3 -> ADP + Phosphate + H+ + Malonyl-CoA  (cytosol_0)
   Genes: RL_RS10835 and RL_RS10840
   Note: Both proteins detected in bacteroid proteome; both genes essential for growth on minimal media according to Wheatley et al. 2017

2. malonyl-ACP:[acyl-carrier-protein] transferase, EC 2.3.1.39
   Malonyl-CoA + ACP <-> CoA + Malonyl-acyl-carrierprotein-  (cytosol_0)
   Genes: RL_RS08075 and RL_RS08085
   Note: FabD and AcpP detected in bacteroid proteome; insertions in both genes cause growth defects on minimal media according to Wheatley et al. 2017

3. saturated fatty acid synthesis (lumped reaction)
   3 NADH + 4 NADPH + Acetyl-CoA + 11 H+ + 4 Malonyl-acyl-carrierprotein- -> 4 H2O + 3 NAD + 4 NADP + CoA + 4 CO2 + (2E)-Decenoyl-[acp] + 3 ACP  (cytosol_0)
   Genes: RL_RS08495 and RL_RS08080 and RL_RS14540 and RL_RS11550 and (RL_RS00635 or RL_RS05255) and RL_RS00630 and RL_RS14530 and RL_RS14535 and RL_RS08090 and ((RL_RS14540 and RL_RS11550) or RL_RS00625)
   Note: FabH, FabG1, FabI1, FabI2, FabB, FabF1, FabF2 and FabA detected in bacteroid proteome; fabZ gene 3-fold up-regulated; insertions in all genes cause growth defects on minimal media according to Wheatley et al. 2017

4. saturated fatty acid synthesis (lumped reaction)
   4 NADH + 3 NADPH + 10 H+ + (2E)-Decenoyl-[acp] + 3 Malonyl-acyl-carrierprotein- -> 3 H2O + 4 NAD + 3 NADP + 3 CO2 + hexadecanoyl-acp + 3 ACP  (cytosol_0)
   Genes: RL_RS08495 and RL_RS08080 and RL_RS14540 and RL_RS11550 and (RL_RS00635 or RL_RS05255) and RL_RS00630 and RL_RS14530 and RL_RS14535 and RL_RS08090 and ((RL_RS14540 and RL_RS11550) or RL_RS00625)
   Note: FabH, FabG1, FabI1, FabI2, FabB, FabF1, FabF2 and FabA detected in bacteroid proteome; fabZ gene 3-fold up-regulated; insertions in all genes cause growth defects on minimal media according to Wheatley et al. 2017

5. saturated fatty acid synthesis (lumped reaction)
   H2O + hexadecanoyl-acp -> H+ + Palmitate + ACP  (cytosol_0)

Genes: RL_RS10835, RL_RS10840, RL_RS08075, RL_RS08085, RL_RS08495, RL_RS08080, RL_RS14540, RL_RS11550, RL_RS00635, RL_RS05255, RL_RS00630, RL_RS14530, RL_RS14535, RL_RS08090, RL_RS00625